One subsystem of Gut microbiome atlas model msp_0005, a genome-scale metabolic model of Escherichia coli (metagenomic species pangenome msp_0005): 3 reactions.
The model file names no subsystems; reactions are grouped by the subsystem or pathway that their identifiers have in BiGG, VMH, KEGG or MetaCyc, so a group may be only a fragment of its pathway.

1. rxn03798, EC 2.8.3.1
   Acetate + Lactoyl-CoA <-> Acetyl-CoA + L-Lactate  (cytosol)

2. AMID5, EC 3.5.1.4
   H2O + Acrylamide -> NH3 + Acrylate  (cytosol)

3. phenylacetonitrile aminohydrolase, EC 3.5.5.1
   NH3 + PACT -> 2 H2O + H+ + Benzyl cyanide  (cytosol)

Subsystem: Styrene degradation